Pantothenate and CoA biosynthesis in Azospirillum lipoferum (strain 4B)
Subsystem of Path2Models BMID000000140356, a genome-scale metabolic model of Azospirillum lipoferum (strain 4B). It holds 22 reactions and 39 genes.
The model assigns no subsystems; reactions are grouped by the KEGG pathway of their KEGG reaction, so a group may be only a fragment of its pathway. Arrows are two-way because the pipeline did not curate directions.

- H(+) + 2 pyruvate ⇌ CO(2) + 2-acetyllactate in the intracellular. pyruvate:pyruvate acetaldehydetransferase (decarboxylating) (EC 2.2.1.6, 4.1.3.18), encoded by AZOLI_2236 or AZOLI_2237 or AZOLI_p30534 or MetaCyc_GJAA_5016_MONOMER or MetaCyc_GJAA_2066_MONOMER or MetaCyc_GJAA_2067_MONOMER.
- H(+) + 2-acetyllactate + NADPH ⇌ NADP(+) + 2,3-dihydroxy-3-methylbutanoate in the intracellular. 2,3-Dihydroxy-3-methylbutanoate:NADP+ oxidoreductase (isomerizing) (EC 1.1.1.86), encoded by AZOLI_2232 or MetaCyc_GJAA_2063_MONOMER.
- 2,3-dihydroxy-3-methylbutanoate ⇌ H2O + 3-methyl-2-oxobutanoate in the intracellular. 2,3-Dihydroxy-3-methylbutanoate hydro-lyase (EC 4.2.1.9), encoded by AZOLI_p40147 or AZOLI_p50384 or MetaCyc_GJAA_5218_MONOMER.
- 3-methyl-2-oxobutanoate + L-glutamate ⇌ L-valine zwitterion + 2-oxoglutarate in the intracellular. L-Valine:2-oxoglutarate aminotransferase (EC 2.6.1.42, 2.6.1.6), encoded by AZOLI_2809 or AZOLI_p30457 or MetaCyc_GJAA_2612_MONOMER.
- (6R)-5,10-methylenetetrahydrofolate + H2O + 3-methyl-2-oxobutanoate ⇌ (6S)-5,6,7,8-tetrahydrofolate + 2-dehydropantoate in the intracellular. 5,10-Methylenetetrahydrofolate:3-methyl-2-oxobutanoate hydroxymethyltransferase (EC 2.1.2.11), encoded by AZOLI_1886 or MetaCyc_GJAA_1748_MONOMER.
- H(+) + NADPH + 2-dehydropantoate ⇌ NADP(+) + (R)-pantoate in the intracellular. (R)-Pantoate:NADP+ 2-oxidoreductase (EC 1.1.1.169), encoded by AZOLI_p10301 or MetaCyc_GJAA_4894_MONOMER or MetaCyc_GJAA_3221_MONOMER.
- H(+) + uracil + NADPH ⇌ NADP(+) + 5,6-dihydrouracil in the intracellular. 5,6-Dihydrouracil:NADP+ oxidoreductase (EC 1.3.1.1, 1.3.1.2), encoded by MetaCyc_GJAA_5564_MONOMER.
- H2O + 5,6-dihydrouracil ⇌ H(+) + N-carbamoyl-beta-alaninate in the intracellular. 5,6-Dihydrouracil amidohydrolase (EC 3.5.2.2), encoded by AZOLI_p20261 or AZOLI_p40510 or MetaCyc_GJAA_5567_MONOMER or MetaCyc_GJAA_4084_MONOMER or MetaCyc_GJAA_3724_MONOMER.
- 2 H(+) + H2O + N-carbamoyl-beta-alaninate ⇌ CO(2) + beta-alanine zwitterion + NH4(+) in the intracellular. N-Carbamoyl-beta-alanine amidohydrolase (EC 3.5.1.6), no gene assigned.
- H(+) + diphosphate(3-) + AMP + (R)-pantothenate ⇌ beta-alanine zwitterion + ATP + (R)-pantoate in the intracellular. (R)-Pantoate:beta-alanine ligase (AMP-forming) (EC 6.3.2.1), encoded by AZOLI_p10480 or MetaCyc_GJAA_3373_MONOMER.
- H2O + (R)-pantothenate ⇌ beta-alanine zwitterion + (R)-pantoate in the intracellular. Pantothenate amidohydrolase (EC 3.5.1.22), encoded by AZOLI_p10480.
- H(+) + N-[(R)-4-phosphonatopantothenoyl]-L-cysteinate ⇌ CO(2) + D-pantetheine 4'-phosphate in the intracellular. N-[(R)-4'-Phosphopantothenoyl]-L-cysteine carboxy-lyase (EC 4.1.1.36), encoded by AZOLI_2934 or MetaCyc_GJAA_2727_MONOMER.
- H(+) + D-pantetheine 4'-phosphate + ADP ⇌ pantetheine + ATP in the intracellular. ATP:pantothenate 4'-phosphotransferase (EC 2.7.1.33, 2.7.1.34), encoded by AZOLI_2191.
- H(+) + ATP + D-pantetheine 4'-phosphate ⇌ diphosphate(3-) + 3'-dephospho-CoA(2-) in the intracellular. ATP:pantetheine-4'-phosphate adenylyltransferase (EC 2.7.7.3), encoded by AZOLI_1234 or MetaCyc_GJAA_1152_MONOMER.
- H(+) + CoA + ADP ⇌ ATP + 3'-dephospho-CoA(2-) in the intracellular. ATP:dephospho-CoA 3'-phosphotransferase (EC 2.7.1.24), encoded by AZOLI_3030 or MetaCyc_GJAA_2819_MONOMER.
- H2O + 3'-dephospho-CoA(2-) ⇌ 2 H(+) + AMP + D-pantetheine 4'-phosphate in the intracellular. Dephospho-CoA nucleotidohydrolase (EC 3.6.1.9), encoded by AZOLI_1234.
- H2O + holo-[acyl-carrier protein] ⇌ apo-[acyl-carrier protein] + D-pantetheine 4'-phosphate in the intracellular. [Acyl-carrier-protein] 4'-pantetheine-phosphohydrolase (EC 3.1.4.14), no gene assigned.
- CoA + apo-[acyl-carrier protein] ⇌ adenosine 3',5'-bisphosphate + holo-[acyl-carrier protein] in the intracellular. CoA:apo-[acyl-carrier-protein] pantetheinephosphotransferase (EC 2.7.8.-, 2.7.8.7), encoded by AZOLI_1506 or AZOLI_p40336 or MetaCyc_GJAA_5398_MONOMER or MetaCyc_GJAA_1408_MONOMER.
- H(+) + diphosphate(3-) + AMP + N-[(R)-4-phosphonatopantothenoyl]-L-cysteinate ⇌ ATP + (R)-4'-phosphopantothenate + L-cysteine zwitterion in the intracellular. (R)-4'-Phosphopantothenate:L-cysteine ligase (EC 6.3.2.5), encoded by AZOLI_2934.
- (R)-4'-phosphopantothenate + L-cysteine zwitterion + CTP(3-) ⇌ H(+) + diphosphate(3-) + CMP + N-[(R)-4-phosphonatopantothenoyl]-L-cysteinate in the intracellular. (R)-4'-Phosphopantothenate:L-cysteine ligase (EC 6.3.2.5), encoded by AZOLI_2934 or MetaCyc_GJAA_2727_MONOMER.
- H(+) + N-[(R)-4-phosphonatopantothenoyl]-L-cysteinate + ADP ⇌ ATP + N-[(R)-pantothenoyl]-L-cysteinate in the intracellular. ATP:pantothenate 4'-phosphotransferase (EC 2.7.1.33), encoded by AZOLI_2191.
- H(+) + (R)-4'-phosphopantothenate + ADP ⇌ ATP + (R)-pantothenate in the intracellular. ATP:pantothenate 4'-phosphotransferase (EC 2.7.1.33), encoded by AZOLI_2191 or MetaCyc_GJAA_2022_MONOMER.

Genes: AZOLI_p20261, AZOLI_p40510, MetaCyc_GJAA_5567_MONOMER, MetaCyc_GJAA_4084_MONOMER, MetaCyc_GJAA_3724_MONOMER, AZOLI_2809, AZOLI_p30457, MetaCyc_GJAA_2612_MONOMER, AZOLI_p40147, AZOLI_p50384, MetaCyc_GJAA_5218_MONOMER, AZOLI_2236, AZOLI_2237, AZOLI_p30534, MetaCyc_GJAA_5016_MONOMER, MetaCyc_GJAA_2066_MONOMER, MetaCyc_GJAA_2067_MONOMER, AZOLI_p10480, MetaCyc_GJAA_3373_MONOMER, AZOLI_3030, MetaCyc_GJAA_2819_MONOMER, AZOLI_1506, AZOLI_p40336, MetaCyc_GJAA_5398_MONOMER, MetaCyc_GJAA_1408_MONOMER, AZOLI_2191, AZOLI_2934, MetaCyc_GJAA_2727_MONOMER, MetaCyc_GJAA_2022_MONOMER, AZOLI_p10301, MetaCyc_GJAA_4894_MONOMER, MetaCyc_GJAA_3221_MONOMER, AZOLI_1886, MetaCyc_GJAA_1748_MONOMER, AZOLI_2232, MetaCyc_GJAA_2063_MONOMER, AZOLI_1234, MetaCyc_GJAA_1152_MONOMER, MetaCyc_GJAA_5564_MONOMER